One subsystem of AGORA2 Enterococcus faecium E980, a genome-scale metabolic model of Enterococcus faecium E980, version 2.01: 22 reactions and 27 genes.

- 5-formyltetrahydrofolate(2-) + L-glutamate <=> H+ + N-Formyl-L-glutamate + 5,6,7,8-Tetrahydrofolate in the cytosol. 5-Formyltetrahydrofolate:L-glutamate N-formiminotransferase, encoded by EFME980_RS15140 or WP_002293059.1.
- 7,8-Dihydrofolate + H+ + NADPH <=> NADP+ + 5,6,7,8-Tetrahydrofolate in the cytosol. Dihydrofolate Reductase (EC 1.5.1.3), encoded by 529885.3.1235_12.peg or 529885.3.434_12.peg or 529885.3.76_12.peg. Rhea 15012; KEGG R00939; MetaNetX MNXR97401.
- ATP + L-glutamate + 5,6,7,8-Tetrahydrofolate => ADP + H+ + phosphate + Tetrahydrofolyl-[Glu](2) in the cytosol. TetrahydrofolateL-glutamate gamma-ligase (ADP-forming) (EC 6.3.2.17), encoded by 529885.3.177_11_19.peg. MetaNetX MNXR82872.
- ATP + Formate + 5,6,7,8-Tetrahydrofolate => 10-Formyltetrahydrofolate + ADP + phosphate in the cytosol. Formate-Tetrahydrofolate Ligase (EC 6.3.2.17), encoded by EFME980_RS05380 or WP_002329182.1. MetaNetX MNXR2319.
- 10-Formyltetrahydrofolate + ATP + 4 L-glutamate => 10-formyltetrahydrofolate-[Glu](5) + ADP + 3 H2O + H+ + phosphate in the cytosol. Folylpolyglutamate Synthetase (10Fthf) (EC 6.3.2.17), encoded by EFME980_RS04850 and EFME980_RS04850. MetaNetX MNXR81305.
- H2O + 5,10-Methenyltetrahydrofolate <=> 10-Formyltetrahydrofolate + H+ in the cytosol. Methenyltetrahydrofolate Cyclohydrolase (EC 3.5.4.9), encoded by (WP_002329182.1 or EFME980_RS05380) or (EFME980_RS11010 and EFME980_RS11010). Rhea 23703; KEGG R01655; MetaNetX MNXR101748.
- 5-Formiminotetrahydrofolate + L-glutamate <=> N-Formimidoyl-L-glutamate + H+ + 5,6,7,8-Tetrahydrofolate in the cytosol. Glutamate formiminotransferase (EC 2.1.2.5) @ Glutamate formyltransferase, encoded by WP_002293059.1 or EFME980_RS15140. MetaNetX MNXR32839.
- Glycine + NAD+ + 5,6,7,8-Tetrahydrofolate => CO2 + 5,10-Methylenetetrahydrofolate + NADH + Ammonium in the cytosol. Glycine Cleavage System (EC 2.1.2.10), encoded by EFME980_RS11985 or WP_002292223.1. MetaNetX MNXR83036.
- 5-Methyltetrahydrofolate + NADP+ <=> 2 H+ + 5,10-Methylenetetrahydrofolate + NADPH in the cytosol. methylenetetrahydrofolate reductase NADPH2 (EC 1.5.1.20), no gene assigned. MetaNetX MNXR3645.
- 5,10-Methylenetetrahydrofolate + NADP+ <=> 5,10-Methenyltetrahydrofolate + NADPH in the cytosol. Methylenetetrahydrofolate Dehydrogenase (NADP) (EC 1.5.1.5), encoded by EFME980_RS11010 and EFME980_RS11010. Rhea 22815; KEGG R01220; MetaNetX MNXR101749.
- 5-formyltetrahydrofolate(2-) + H+ <=> H2O + 5,10-Methenyltetrahydrofolate in the cytosol. aminomethyltransferase, encoded by EFME980_RS11985 or WP_002292223.1. MetaNetX MNXR2272.
- N2-Formyl-N1-(5-phospho-D-ribosyl)glycinamide + 2 H+ + 5,6,7,8-Tetrahydrofolate <=> N1-(5-Phospho-D-ribosyl)glycinamide + H2O + 5,10-Methenyltetrahydrofolate in the cytosol. rxn03005, encoded by EFME980_RS11985 or WP_002292223.1.
- 7,8-dihydroneopterin 3-triphosphate(4-) + 3 H2O => Dihydroneopterin + 2 H+ + 3 phosphate in the cytosol. alkaline phosphatase (Dihydroneopterin) (EC 3.1.3.1), encoded by WP_002293331.1 or WP_002290408.1. MetaNetX MNXR603.
- meso-2,6-Diaminoheptanedioate + H2O + NADP+ <=> H+ + L-2-Amino-6-oxopimelate + NADPH + Ammonium in the cytosol. Meso-diaminopimelate D-dehydrogenase (EC 1.4.1.16), encoded by 529885.3.1099.peg. MetaNetX MNXR93769.
- 2-Amino-4-hydroxy-6-hydroxymethyl-7,8-dihydropteridine + 4-Aminobenzoate => Dihydropteroate + H2O in the cytosol. dihydropteroate synthase (EC 2.5.1.15), encoded by WP_002292023.1 or WP_033706110.1. MetaNetX MNXR1587.
- ATP + Dihydropteroate + L-glutamate => ADP + 7,8-Dihydrofolate + H+ + phosphate in the cytosol. dihydrofolate synthase (EC 6.3.2.12), encoded by 529885.3.177_11_19.peg. MetaNetX MNXR32670.
- 7,8-Dihydrofolate + NADP+ <=> Folate + NADPH in the cytosol. dihydrofolate reductase (EC 1.5.1.3), encoded by EFME980_RS04330 or WP_002291598.1 or EFME980_RS09985 or WP_002290193.1 or EFME980_RS06070 or WP_002329360.1. MetaNetX MNXR2269.
- 5-formyltetrahydrofolate(2-) + ATP => ADP + 5,10-Methenyltetrahydrofolate + phosphate in the cytosol. 5-Formethyltetrahydrofolate Cyclo-Ligase (EC 6.3.3.2), encoded by WP_002338842.1 or EFME980_RS06045. Rhea 10491; KEGG R02301; MetaNetX MNXR99668.
- GTP + H2O => Formamidopyrimidine nucleoside triphosphate in the cytosol. GTP 7, 8-8, 9-Dihydrolase (EC 3.5.4.16), encoded by EFME980_RS09185 or WP_002291345.1. MetaNetX MNXR2834.
- Formamidopyrimidine nucleoside triphosphate + H2O => 2,5-Diaminopyrimidine nucleoside triphosphate + Formate + H+ in the cytosol. Formamidopyrimidine Nucleoside Triphosphate 7, 8-8, 9-Dihydrolase (EC 3.5.4.16), encoded by WP_002291345.1 or EFME980_RS09185. MetaNetX MNXR85297.
- 2,5-Diaminopyrimidine nucleoside triphosphate => 2,5-Diamino-6-(5-triphosphoryl-3,4-trihydroxy-2-oxopentyl)- amino-4-oxopyrimidine in the cytosol. GTP 7, 8-8, 9-Dihydrolase (EC 3.5.4.16), encoded by WP_002291345.1 or EFME980_RS09185. MetaNetX MNXR74388.
- 7,8-dihydroneopterin 3-triphosphate(4-) + H2O => 2,5-Diamino-6-(5-triphosphoryl-3,4-trihydroxy-2-oxopentyl)- amino-4-oxopyrimidine in the cytosol. 2-Amino-4-Hydroxy-6- (Erythro-1, 2, 3-Trihydroxypropyl) Dihydropteridine Triphosphate 7, 8-8, 9-Dihydrolase (EC 3.5.4.16), encoded by EFME980_RS09185 or WP_002291345.1. MetaNetX MNXR74304.

Genes: EFME980_RS15140, WP_002293059.1, WP_002293331.1, WP_002290408.1, 529885.3.1099.peg, EFME980_RS04330, WP_002291598.1, EFME980_RS09985, WP_002290193.1, EFME980_RS06070, WP_002329360.1, 529885.3.1235_12.peg, 529885.3.434_12.peg, 529885.3.76_12.peg, 529885.3.177_11_19.peg, WP_002292023.1, WP_033706110.1, EFME980_RS11985, WP_002292223.1, EFME980_RS04850, WP_002338842.1, EFME980_RS06045, EFME980_RS05380, WP_002329182.1, EFME980_RS11010, EFME980_RS09185, WP_002291345.1

Subsystem: Folate metabolism